One subsystem of EMBL GEMs Gracilibacillus timonensis Marseille P2481, a genome-scale metabolic model of Gracilibacillus timonensis Marseille P2481: 5 reactions and 4 genes.
The model file names no subsystems; reactions are grouped by the subsystem or pathway that their identifiers have in BiGG, VMH, KEGG or MetaCyc, so a group may be only a fragment of its pathway.

1. Nicotinate-mononucleotide adenylyltransferase, EC 6.3.5.1
   ATP + Deamino-NAD+ + L-Glutamine + H2O -> AMP + L-Glutamate + H+ + NAD+ + Diphosphate  (cytosol)
   Genes: WP_066192017.1

2. Nicotinamide ribonucleotide phosphohydrolase, EC 3.1.3.5
   H2O + NMN -> Phosphate + N Ribosylnicotinamide C11H15N2O5  (cytosol)
   Genes: WP_066192534.1

3. Purine nucleoside phosphorylase, EC 2.4.2.1
   Phosphate + N Ribosylnicotinamide C11H15N2O5 <-> H+ + Nicotinamide + Alpha-D-Ribose 1-phosphate  (cytosol)
   Genes: WP_066192589.1 or WP_066192686.1

4. Nucleotide phosphatase, EC 2.4.2.1
   H+ + Nicotinate + Alpha-D-Ribose 1-phosphate -> Phosphate + Nicotinate D-ribonucleoside  (cytosol)

5. Nicotinate D-ribonucleotide synthase (ATP), EC 2.7.1.173
   ATP + Nicotinate D-ribonucleoside -> ADP + H+ + Nicotinate D-ribonucleotide  (cytosol)
   Genes: WP_066192534.1

Genes: WP_066192017.1, WP_066192534.1, WP_066192589.1, WP_066192686.1

Subsystem: NAD Metabolism